# Nicotinate and nicotinamide metabolism - Escherichia coli O157:H7 Xuzhou21 (EHEC)
KEGG pathway elx00760
Organism: Escherichia coli O157:H7 Xuzhou21 (EHEC) (Prokaryotes > Bacteria > Enterobacteria > Escherichia)
The steps and any description are KEGG's general ones. This genome's genes are matched to them by orthology.
Class: Metabolism > Metabolism of cofactors and vitamins

NAD biosynthesis, aspartate => quinolinate => NAD (module M00115, complete in this genome)
1. L-Aspartate => Iminoaspartate. L-Aspartate + Oxygen <=> Iminoaspartate + Hydrogen peroxide (R00481, EC 1.4.3.16). Catalysed by L-aspartate oxidase: CDCO157_3208.
2. Iminoaspartate => Quinolinate. Quinolinate + 2 H2O + Orthophosphate <=> Iminoaspartate + Glycerone phosphate (R04292, EC 2.5.1.72). Catalysed by quinolinate synthase: CDCO157_0758.
3. Quinolinate => Nicotinate D-ribonucleotide. Nicotinate D-ribonucleotide + Diphosphate + CO2 <=> Quinolinate + 5-Phospho-alpha-D-ribose 1-diphosphate (R03348, EC 2.4.2.19). Catalysed by nicotinate-nucleotide pyrophosphorylase (carboxylating): CDCO157_0111.
4. Nicotinate D-ribonucleotide <=> Deamino-NAD+. ATP + Nicotinate D-ribonucleotide <=> Diphosphate + Deamino-NAD+ (R03005, EC 2.7.7.1, 2.7.7.18). Catalysed by nicotinate-nucleotide adenylyltransferase: nadD (CDCO157_0664); HTH-type transcriptional regulator, transcriptional repressor of NAD biosynthesis genes: CDCO157_5032.
5. Deamino-NAD+ => NAD+. ATP + Deamino-NAD+ + Ammonia <=> AMP + Diphosphate + NAD+ (R00189, EC 6.3.1.5). Catalysed by NAD+ synthase: nadE (CDCO157_2280).

Further reactions
Succinate semialdehyde => Succinate. Succinate semialdehyde + NAD+ + H2O <=> Succinate + NADH + H+ (R00713, EC 1.2.1.16, 1.2.1.24). Catalysed by succinate-semialdehyde dehydrogenase / glutarate-semialdehyde dehydrogenase: gabD (CDCO157_3283); succinate-semialdehyde dehydrogenase: CDCO157_1972.
Succinate semialdehyde => Succinate. Succinate semialdehyde + NADP+ + H2O <=> Succinate + NADPH + H+ (R00714, EC 1.2.1.16, 1.2.1.79). Catalysed by succinate-semialdehyde dehydrogenase / glutarate-semialdehyde dehydrogenase: gabD; succinate-semialdehyde dehydrogenase: CDCO157_1972.
Nicotinate D-ribonucleotide <=> Nicotinate. Nicotinate D-ribonucleotide + Diphosphate + ADP + Orthophosphate <=> Nicotinate + 5-Phospho-alpha-D-ribose 1-diphosphate + ATP + H2O + H+ (R01724, EC 6.3.4.21). Catalysed by nicotinate phosphoribosyltransferase: CDCO157_0990.
Nicotinate D-ribonucleotide => Nicotinate D-ribonucleoside. Nicotinate D-ribonucleotide + H2O <=> Nicotinate D-ribonucleoside + Orthophosphate (R03346, EC 3.1.3.5). Catalysed by 5'-nucleotidase: CDCO157_0687; 5'/3'-nucleotidase: surE (CDCO157_3358); 5'-nucleotidase / UDP-sugar diphosphatase: ushA (CDCO157_0521).
Nicotinate D-ribonucleoside <=> Nicotinate. Nicotinate D-ribonucleoside + Orthophosphate <=> Nicotinate + alpha-D-Ribose 1-phosphate + H+ (R02295, EC 2.4.2.1). Catalysed by purine-nucleoside phosphorylase: deoD (CDCO157_5027).
Deamino-NAD+ => Nicotinate D-ribonucleotide. Deamino-NAD+ + H2O <=> AMP + Nicotinate D-ribonucleotide (R03004, EC 3.6.1.22, 3.6.1.9). Catalysed by NAD+ diphosphatase: nudC (CDCO157_4660); nucleoside triphosphate diphosphatase: mazG (CDCO157_3396).
Nicotinamide => Nicotinate. Nicotinamide + H2O <=> Nicotinate + Ammonia (R01268, EC 3.5.1.19). Catalysed by nicotinamidase/pyrazinamidase: CDCO157_2309.
NAD+ => Nicotinamide D-ribonucleotide. NAD+ + H2O <=> AMP + Nicotinamide D-ribonucleotide (R00103, EC 3.6.1.22, 3.6.1.9). Catalysed by NAD+ diphosphatase: nudC; nucleoside triphosphate diphosphatase: mazG.
Nicotinamide D-ribonucleotide <=> NAD+. ATP + Nicotinamide D-ribonucleotide <=> Diphosphate + NAD+ (R00137, EC 2.7.7.1, 2.7.7.18). Catalysed by nicotinate-nucleotide adenylyltransferase: nadD; HTH-type transcriptional regulator, transcriptional repressor of NAD biosynthesis genes: CDCO157_5032.
NAD+ => NADP+. ATP + NAD+ <=> ADP + NADP+ (R00104, EC 2.7.1.23). Catalysed by NAD+ kinase: ppnK (CDCO157_3243).
NAD+ <=> NADP+. NADPH + NAD+ <=> NADP+ + NADH (R00112, EC 1.6.1.1). Catalysed by NAD(P) transhydrogenase: CDCO157_4631.
NAD+ => Nicotinamide. NAD+ + Histone N6-acetyl-L-lysine + H2O <=> Nicotinamide + Histone-L-lysine + O-Acetyl-ADP-ribose + H+ (R10633, EC 2.3.1.286). Catalysed by NAD-dependent protein deacetylase/lipoamidase: CDCO157_1433.
NAD+ => Nicotinamide. NAD+ + Protein N6-acetyl-L-lysine + H2O <=> Nicotinamide + Protein lysine + O-Acetyl-ADP-ribose + H+ (R10634, EC 2.3.1.286). Catalysed by NAD-dependent protein deacetylase/lipoamidase: CDCO157_1433.
NAD+ <=> NADP+. NADPH + NAD+ + H+ <=> NADP+ + NADH + H+ (R13176, EC 7.1.1.1). Catalysed by proton-translocating NAD(P)+ transhydrogenase subunit alpha: pntA (CDCO157_2146); proton-translocating NAD(P)+ transhydrogenase subunit beta: pntB (CDCO157_2145).
Nicotinamide D-ribonucleotide => Nicotinamide-beta-riboside. Nicotinamide D-ribonucleotide + H2O <=> Nicotinamide-beta-riboside + Orthophosphate (R02323, EC 3.1.3.5). Catalysed by 5'-nucleotidase: CDCO157_0687; 5'/3'-nucleotidase: surE; 5'-nucleotidase / UDP-sugar diphosphatase: ushA.
Nicotinamide-beta-riboside <=> Nicotinamide. Nicotinamide-beta-riboside + Orthophosphate <=> Nicotinamide + alpha-D-Ribose 1-phosphate (R02294, EC 2.4.2.1). Catalysed by purine-nucleoside phosphorylase: deoD.
Nicotinamide-beta-riboside => Nicotinamide D-ribonucleotide. ATP + Nicotinamide-beta-riboside <=> ADP + Nicotinamide D-ribonucleotide (R02324, EC 2.7.1.22). Catalysed by HTH-type transcriptional regulator, transcriptional repressor of NAD biosynthesis genes: CDCO157_5032.

Other genes on the map
CDCO157_3318: competence damage-inducible protein

Modules complete in this genome
NAD biosynthesis, aspartate => quinolinate => NAD (M00115)
